A KEGG organism pathway
Organism: Mycoplasmoides pneumoniae M129-B7 (Prokaryotes > Bacteria > Mycoplasmatota > Mycoplasmoides)
Projected from a reference pathway through KEGG orthologs, so not all of it need apply to this organism.

Reaction sequence 1:
1) Pyruvate + Thiamin diphosphate => 2-(alpha-Hydroxyethyl)thiamine diphosphate. Pyruvate + Thiamin diphosphate <=> 2-(alpha-Hydroxyethyl)thiamine diphosphate + CO2 (R00014, EC 1.2.4.1). Catalysed by pyruvate dehydrogenase E1 component subunit alpha: C985_0396; pyruvate dehydrogenase E1 component subunit beta: C985_0395.
2) 2-(alpha-Hydroxyethyl)thiamine diphosphate + Enzyme N6-(lipoyl)lysine <=> [Dihydrolipoyllysine-residue acetyltransferase] S-acetyldihydrolipoyllysine + Thiamin diphosphate (R03270, EC 1.2.4.1). Catalysed by pyruvate dehydrogenase E1 component subunit alpha: C985_0396; pyruvate dehydrogenase E1 component subunit beta: C985_0395.
3) [Dihydrolipoyllysine-residue acetyltransferase] S-acetyldihydrolipoyllysine => Acetyl-CoA + Enzyme N6-(dihydrolipoyl)lysine. Acetyl-CoA + Enzyme N6-(dihydrolipoyl)lysine <=> CoA + [Dihydrolipoyllysine-residue acetyltransferase] S-acetyldihydrolipoyllysine (R02569, EC 2.3.1.12). Catalysed by pyruvate dehydrogenase E2 component (dihydrolipoyllysine-residue acetyltransferase): C985_0394.
  Alternative to steps 1-3: Pyruvate => Acetyl-CoA. Pyruvate + CoA + NAD+ <=> Acetyl-CoA + CO2 + NADH + H+ (R00209, EC 1.2.1.104). Catalysed by pyruvate dehydrogenase E1 component subunit alpha: C985_0396; pyruvate dehydrogenase E1 component subunit beta: C985_0395; dihydrolipoyl dehydrogenase: C985_0393; pyruvate dehydrogenase E2 component (dihydrolipoyllysine-residue acetyltransferase): C985_0394.
4) Enzyme N6-(dihydrolipoyl)lysine <=> Enzyme N6-(lipoyl)lysine. Enzyme N6-(dihydrolipoyl)lysine + NAD+ <=> Enzyme N6-(lipoyl)lysine + NADH + H+ (R07618, EC 1.8.1.4). Catalysed by dihydrolipoyl dehydrogenase: C985_0393.

Further reactions:
  Dihydrolipoylprotein <=> Lipoylprotein. Dihydrolipoylprotein + NAD+ <=> Lipoylprotein + NADH + H+ (R03815, EC 1.8.1.4). Catalysed by dihydrolipoyl dehydrogenase: C985_0393.
  (R)-Lipoate => Lipoyl-AMP. ATP + (R)-Lipoate <=> Diphosphate + Lipoyl-AMP (R07770, EC 6.3.1.20). Catalysed by lipoate---protein ligase: C985_0392.
  Octanoic acid => [Lipoyl-carrier protein E2]-N6-octanoyl-L-lysine. ATP + Octanoic acid + Lipoyl-carrier protein E2 <=> [Lipoyl-carrier protein E2]-N6-octanoyl-L-lysine + AMP + Diphosphate (R12429, EC 6.3.1.20). Catalysed by lipoate---protein ligase: C985_0392.
  (R)-Lipoate => Lipoylprotein. ATP + (R)-Lipoate + Glycine cleavage system H <=> Lipoylprotein + AMP + Diphosphate (R12433, EC 6.3.1.20). Catalysed by lipoate---protein ligase: C985_0392.
  Dihydrolipoate => Dihydrolipoyl-AMP. ATP + Dihydrolipoate <=> Dihydrolipoyl-AMP + Diphosphate (R12434). Catalysed by lipoate---protein ligase: C985_0392.
  (R)-Lipoate => Enzyme N6-(lipoyl)lysine. ATP + (R)-Lipoate + Lipoyl-carrier protein E2 <=> Enzyme N6-(lipoyl)lysine + AMP + Diphosphate (R12449, EC 6.3.1.20). Catalysed by lipoate---protein ligase: C985_0392.

This pathway is Lipoic acid metabolism - Mycoplasmoides pneumoniae M129-B7.
KEGG pathway mpb00785
Class: Metabolism > Metabolism of cofactors and vitamins

Modules complete in this genome:
  Pyruvate oxidation, pyruvate => acetyl-CoA (M00307)
